Microbial metabolism in diverse environments - Enterococcus lactis
KEGG pathway elac01120
Organism: Enterococcus lactis (Prokaryotes > Bacteria > Bacilli > Enterococcus)
Projected from a reference pathway through KEGG orthologs, so not all of it need apply to this organism.
Class: Pathway map

Pentose phosphate pathway, oxidative phase, glucose-6P => ribulose-5P (module M00006, complete in this genome)
(1) beta-D-Glucose 6-phosphate <=> D-Glucono-1,5-lactone 6-phosphate. beta-D-Glucose 6-phosphate + NADP+ <=> D-Glucono-1,5-lactone 6-phosphate + NADPH + H+ (R02736, EC 1.1.1.363, 1.1.1.49). Catalysed by glucose-6-phosphate 1-dehydrogenase: I4Q40_09760. Alternatively: beta-D-Glucose 6-phosphate + NAD+ <=> D-Glucono-1,5-lactone 6-phosphate + NADH + H+ (R10907, EC 1.1.1.363). Catalysed by glucose-6-phosphate 1-dehydrogenase: I4Q40_09760.
(2) D-Glucono-1,5-lactone 6-phosphate <=> 6-Phospho-D-gluconate. D-Glucono-1,5-lactone 6-phosphate + H2O <=> 6-Phospho-D-gluconate (R02035, EC 3.1.1.31). Catalysed by 6-phosphogluconolactonase: I4Q40_11030.
(3) 6-Phospho-D-gluconate <=> D-Ribulose 5-phosphate. 6-Phospho-D-gluconate + NADP+ <=> D-Ribulose 5-phosphate + CO2 + NADPH + H+ (R01528, EC 1.1.1.44). Catalysed by 6-phosphogluconate dehydrogenase: gndA (I4Q40_08825). Alternatively: 6-Phospho-D-gluconate + NAD+ <=> D-Ribulose 5-phosphate + CO2 + NADH + H+ (R10221, EC 1.1.1.343). Catalysed by 6-phosphogluconate dehydrogenase: gndA.

Ascorbate degradation, ascorbate => D-xylulose-5P (module M00550, complete in this genome)
(1) Ascorbate <=> L-Ascorbate 6-phosphate. Protein N(pi)-phospho-L-histidine + Ascorbate <=> Protein histidine + L-Ascorbate 6-phosphate (R07671, EC 2.7.1.194). Catalysed by ascorbate PTS system EIIA or EIIAB component: I4Q40_08645; ascorbate PTS system EIIB component: I4Q40_01685, I4Q40_01880, I4Q40_06880, I4Q40_08635; ascorbate PTS system EIIC component: I4Q40_01690, I4Q40_01885, I4Q40_06875, I4Q40_08640.
(2) L-Ascorbate 6-phosphate <=> 3-Dehydro-L-gulonate 6-phosphate. L-Ascorbate 6-phosphate + H2O <=> 3-Dehydro-L-gulonate 6-phosphate (R07677, EC 3.1.1.-). Catalysed by L-ascorbate 6-phosphate lactonase: ulaG (I4Q40_08650).
(3) 3-Dehydro-L-gulonate 6-phosphate <=> L-Xylulose 5-phosphate. 3-Dehydro-L-gulonate 6-phosphate + H+ <=> L-Xylulose 5-phosphate + CO2 (R07125, EC 4.1.1.85). Catalysed by 3-dehydro-L-gulonate-6-phosphate decarboxylase: I4Q40_08630.
(4) L-Xylulose 5-phosphate <=> L-Ribulose 5-phosphate. L-Ribulose 5-phosphate <=> L-Xylulose 5-phosphate (R03244, EC 5.1.3.22). Catalysed by L-ribulose-5-phosphate 3-epimerase: I4Q40_08625, I4Q40_11880.
(5) L-Ribulose 5-phosphate <=> D-Xylulose 5-phosphate (R05850, EC 5.1.3.4). Catalysed by L-ribulose-5-phosphate 4-epimerase: I4Q40_11060.

Galacturonate degradation, bacteria, galacturonate => pyruvate + glyceraldehyde-3P (module M00631, complete in this genome)
(1) D-Galacturonate <=> D-Tagaturonate (R01983, EC 5.3.1.12). Catalysed by glucuronate isomerase: uxaC (I4Q40_11870).
(2) D-Tagaturonate <=> D-Altronate. D-Altronate + NAD+ <=> D-Tagaturonate + NADH + H+ (R02555, EC 1.1.1.58). Catalysed by tagaturonate reductase: I4Q40_11860.
(3) D-Altronate <=> 2-Dehydro-3-deoxy-D-gluconate. D-Altronate <=> 2-Dehydro-3-deoxy-D-gluconate + H2O (R01540, EC 4.2.1.7). Catalysed by altronate hydrolase: I4Q40_11865.
(4) 2-Dehydro-3-deoxy-D-gluconate <=> 2-Dehydro-3-deoxy-6-phospho-D-gluconate. ATP + 2-Dehydro-3-deoxy-D-gluconate <=> ADP + 2-Dehydro-3-deoxy-6-phospho-D-gluconate (R01541, EC 2.7.1.45). Catalysed by 2-dehydro-3-deoxygluconokinase: I4Q40_01215.
(5) 2-Dehydro-3-deoxy-6-phospho-D-gluconate <=> Pyruvate + D-Glyceraldehyde 3-phosphate. 2-Dehydro-3-deoxy-6-phospho-D-gluconate <=> D-Glyceraldehyde 3-phosphate + Pyruvate (R05605, EC 4.1.2.14). Catalysed by 2-dehydro-3-deoxyphosphogluconate aldolase / (4S)-4-hydroxy-2-oxoglutarate aldolase: I4Q40_01210, I4Q40_01490.

Phosphate acetyltransferase-acetate kinase pathway, acetyl-CoA => acetate (module M00579, complete in this genome)
(1) Acetyl-CoA <=> Acetyl phosphate. Acetyl-CoA + Orthophosphate <=> CoA + Acetyl phosphate (R00230, EC 2.3.1.8). Catalysed by phosphate acetyltransferase: pta (I4Q40_03400).
(2) Acetyl phosphate <=> Acetate. ATP + Acetate <=> ADP + Acetyl phosphate (R00315, EC 2.7.2.1). Catalysed by acetate kinase: I4Q40_11670.

Pentose phosphate pathway (Pentose phosphate cycle) (module M00004, partly present)
(1) beta-D-Glucose 6-phosphate <=> D-Glucono-1,5-lactone 6-phosphate. Reaction R02736 (I4Q40_09760), as in step 1 of module M00006. Alternatively: Reaction R10907 (I4Q40_09760), as in step 1 of module M00006.
(2) D-Glucono-1,5-lactone 6-phosphate <=> 6-Phospho-D-gluconate. Reaction R02035 (I4Q40_11030), as in step 2 of module M00006.
(3) 6-Phospho-D-gluconate <=> D-Ribulose 5-phosphate. Reaction R01528 (gndA), as in step 3 of module M00006. Alternatively: Reaction R10221 (gndA), as in step 3 of module M00006.
(4) D-Ribulose 5-phosphate <=> D-Xylulose 5-phosphate (R01529, EC 5.1.3.1). Catalysed by ribulose-phosphate 3-epimerase: I4Q40_12320.
(5) From the product of step 3: D-Ribulose 5-phosphate <=> D-Ribose 5-phosphate. D-Ribose 5-phosphate <=> D-Ribulose 5-phosphate (R01056, EC 5.3.1.6). Catalysed by ribose 5-phosphate isomerase A: rpiA (I4Q40_00295).
(6) D-Ribose 5-phosphate + D-Xylulose 5-phosphate <=> Sedoheptulose 7-phosphate + D-Glyceraldehyde 3-phosphate. Sedoheptulose 7-phosphate + D-Glyceraldehyde 3-phosphate <=> D-Ribose 5-phosphate + D-Xylulose 5-phosphate (R01641, EC 2.2.1.1). Catalysed by transketolase: tkt (I4Q40_06495).
(7) Sedoheptulose 7-phosphate + D-Glyceraldehyde 3-phosphate <=> D-Erythrose 4-phosphate + D-Fructose 6-phosphate. Reaction R08575. No gene is listed for this step.
(8) D-Erythrose 4-phosphate + D-Xylulose 5-phosphate <=> D-Fructose 6-phosphate + D-Glyceraldehyde 3-phosphate. D-Fructose 6-phosphate + D-Glyceraldehyde 3-phosphate <=> D-Erythrose 4-phosphate + D-Xylulose 5-phosphate (R01067, EC 2.2.1.1). Catalysed by transketolase: tkt.
(9) D-Fructose 6-phosphate <=> alpha-D-Glucose 6-phosphate. alpha-D-Glucose 6-phosphate <=> D-Fructose 6-phosphate (R13199, EC 5.3.1.9). Catalysed by glucose-6-phosphate isomerase: I4Q40_04880.
(10) alpha-D-Glucose 6-phosphate <=> beta-D-Glucose 6-phosphate (R02739, EC 5.3.1.9). Catalysed by glucose-6-phosphate isomerase: I4Q40_04880.

Reductive pentose phosphate cycle (Calvin cycle) (module M00165, partly present)
(1) CO2 + D-Ribulose 1,5-bisphosphate <=> 3-Phospho-D-glycerate. Reaction R00024. No gene is listed for this step.
(2) 3-Phospho-D-glycerate <=> 3-Phospho-D-glyceroyl phosphate. ATP + 3-Phospho-D-glycerate <=> ADP + 3-Phospho-D-glyceroyl phosphate (R01512, EC 2.7.2.3). Catalysed by phosphoglycerate kinase: I4Q40_03890.
(3) 3-Phospho-D-glyceroyl phosphate <=> D-Glyceraldehyde 3-phosphate. D-Glyceraldehyde 3-phosphate + Orthophosphate + NAD+ <=> 3-Phospho-D-glyceroyl phosphate + NADH + H+ (R01061, EC 1.2.1.12). Catalysed by glyceraldehyde 3-phosphate dehydrogenase (phosphorylating): gap (I4Q40_03885), gap (I4Q40_06440).
(4) D-Glyceraldehyde 3-phosphate <=> Glycerone phosphate (R01015, EC 5.3.1.1). Catalysed by triosephosphate isomerase (TIM): I4Q40_03895.
(5) D-Glyceraldehyde 3-phosphate + Glycerone phosphate <=> D-Fructose 1,6-bisphosphate. D-Fructose 1,6-bisphosphate <=> Glycerone phosphate + D-Glyceraldehyde 3-phosphate (R01068, EC 4.1.2.13). Catalysed by fructose-bisphosphate aldolase, class II: I4Q40_01895, I4Q40_10210.
(6) D-Fructose 1,6-bisphosphate <=> D-Fructose 6-phosphate. D-Fructose 1,6-bisphosphate + H2O <=> D-Fructose 6-phosphate + Orthophosphate (R00762, EC 3.1.3.11). Catalysed by fructose-1,6-bisphosphatase III: I4Q40_03745.
(7) D-Fructose 6-phosphate + D-Glyceraldehyde 3-phosphate <=> D-Erythrose 4-phosphate + D-Xylulose 5-phosphate. Reaction R01067 (tkt), as in step 8 of module M00004.
(8) D-Erythrose 4-phosphate + Glycerone phosphate <=> Sedoheptulose 1,7-bisphosphate. Sedoheptulose 1,7-bisphosphate <=> Glycerone phosphate + D-Erythrose 4-phosphate (R01829, EC 4.1.2.13). Catalysed by fructose-bisphosphate aldolase, class II: I4Q40_01895, I4Q40_10210.
(9) From the product of step 7: D-Erythrose 4-phosphate + D-Fructose 6-phosphate <=> Sedoheptulose 7-phosphate + D-Glyceraldehyde 3-phosphate. Reaction R08575. No gene is listed for this step.
(10) From the product of step 8: Sedoheptulose 1,7-bisphosphate <=> Sedoheptulose 7-phosphate. Reaction R01845. No gene is listed for this step.
(11) Sedoheptulose 7-phosphate + D-Glyceraldehyde 3-phosphate <=> D-Ribose 5-phosphate + D-Xylulose 5-phosphate. Reaction R01641 (tkt), as in step 6 of module M00004.
(12) D-Ribose 5-phosphate <=> D-Ribulose 5-phosphate. Reaction R01056 (rpiA), as in step 5 of module M00004.
(13) From the product of step 11: D-Xylulose 5-phosphate <=> D-Ribulose 5-phosphate. Reaction R01529 (I4Q40_12320), as in step 4 of module M00004.
(14) D-Ribulose 5-phosphate <=> D-Ribulose 1,5-bisphosphate. Reaction R01523. No gene is listed for this step.

Further reactions
- Acetyl-CoA <=> Malonyl-CoA. ATP + Acetyl-CoA + HCO3- <=> ADP + Orthophosphate + Malonyl-CoA (R00742, EC 6.4.1.2). Catalysed by acetyl-CoA carboxylase, biotin carboxylase subunit: I4Q40_08970; acetyl-CoA carboxylase carboxyl transferase subunit alpha: I4Q40_08960; acetyl-CoA carboxylase carboxyl transferase subunit beta: I4Q40_08965; acetyl-CoA carboxylase biotin carboxyl carrier protein: accB (I4Q40_08980).
- Propenoyl-CoA <=> Propanoyl-CoA. Propanoyl-CoA + NADP+ <=> Propenoyl-CoA + NADPH + H+ (R00919, EC 1.3.1.-). Catalysed by acrylyl-CoA reductase (NADPH): I4Q40_03485.
- Catechol <=> 2-Hydroxymuconate semialdehyde. Catechol + Oxygen <=> 2-Hydroxymuconate semialdehyde (R00816, EC 1.13.11.2). Catalysed by catechol 2,3-dioxygenase: I4Q40_10990.
- 2-Hydroxymuconate <=> gamma-Oxalocrotonate (R03966, EC 5.3.2.6). Catalysed by 4-oxalocrotonate tautomerase: I4Q40_08895.
- Acetaldehyde <=> Acetyl-CoA. Acetaldehyde + CoA + NAD+ <=> Acetyl-CoA + NADH + H+ (R00228, EC 1.2.1.10). Catalysed by acetaldehyde dehydrogenase / alcohol dehydrogenase: adhE (I4Q40_01140).
- 4-Methylcatechol <=> 2-Hydroxy-5-methyl-cis,cis-muconic semialdehyde. 4-Methylcatechol + Oxygen <=> 2-Hydroxy-5-methyl-cis,cis-muconic semialdehyde (R05295, EC 1.13.11.2). Catalysed by catechol 2,3-dioxygenase: I4Q40_10990.
- 2-Hydroxy-5-methyl-cis,cis-muconate <=> 2-Oxo-5-methyl-cis-muconate (R05389, EC 5.3.2.6). Catalysed by 4-oxalocrotonate tautomerase: I4Q40_08895.
- Acetyl-CoA <=> Pyruvate. 2 Reduced ferredoxin + Acetyl-CoA + CO2 + 2 H+ <=> 2 Oxidized ferredoxin + Pyruvate + CoA (R01196, EC 1.2.7.1). Catalysed by pyruvate-ferredoxin/flavodoxin oxidoreductase: nifJ (I4Q40_05465).
- Acetyl-CoA <=> Pyruvate. Pyruvate + CoA + Oxidized flavodoxin <=> Acetyl-CoA + CO2 + Reduced flavodoxin (R10866, EC 1.2.8.1). Catalysed by pyruvate-ferredoxin/flavodoxin oxidoreductase: nifJ.
- Pyruvate <=> Oxaloacetate. ATP + Pyruvate + HCO3- <=> ADP + Orthophosphate + Oxaloacetate (R00344, EC 6.4.1.1). Catalysed by pyruvate carboxylase: I4Q40_07700.
- (R)-3-Hydroxybutanoyl-CoA <=> Crotonoyl-CoA. (R)-3-Hydroxybutanoyl-CoA <=> Crotonoyl-CoA + H2O (R03027, EC 4.2.1.55). Catalysed by 3-hydroxybutyryl-CoA dehydratase: I4Q40_05795.
- 2-Oxoglutarate <=> L-Glutamate. L-Glutamate + NADP+ + H2O <=> 2-Oxoglutarate + Ammonia + NADPH + H+ (R00248, EC 1.4.1.4). Catalysed by glutamate dehydrogenase (NADP+): gdhA (I4Q40_04875).
- Glycine <=> L-Serine. 5,10-Methylenetetrahydrofolate + Glycine + H2O <=> Tetrahydrofolate + L-Serine (R00945, EC 2.1.2.1). Catalysed by glycine hydroxymethyltransferase: I4Q40_10875.
- D-Glycerate <=> 2-Phospho-D-glycerate. D-Glycerate + ATP <=> 2-Phospho-D-glycerate + ADP (R08572, EC 2.7.1.165). Catalysed by glycerate 2-kinase: I4Q40_03265.
- 2-Phospho-D-glycerate <=> Phosphoenolpyruvate. 2-Phospho-D-glycerate <=> Phosphoenolpyruvate + H2O (R00658, EC 4.2.1.11). Catalysed by enolase 1/2/3: eno (I4Q40_03900).
- Formate + Tetrahydrofolate <=> 10-Formyltetrahydrofolate. Tetrahydrofolate + Formate + ATP <=> ADP + Orthophosphate + 10-Formyltetrahydrofolate (R00943, EC 6.3.4.3). Catalysed by formate--tetrahydrofolate ligase: I4Q40_06660.
- 10-Formyltetrahydrofolate <=> 5,10-Methenyltetrahydrofolate. 5,10-Methenyltetrahydrofolate + H2O <=> 10-Formyltetrahydrofolate + H+ (R01655, EC 3.5.4.9). Catalysed by methylenetetrahydrofolate dehydrogenase (NADP+) / methenyltetrahydrofolate cyclohydrolase: I4Q40_09890.
- 5,10-Methenyltetrahydrofolate <=> 5,10-Methylenetetrahydrofolate. 5,10-Methylenetetrahydrofolate + NADP+ <=> 5,10-Methenyltetrahydrofolate + NADPH (R01220, EC 1.5.1.5). Catalysed by methylenetetrahydrofolate dehydrogenase (NADP+) / methenyltetrahydrofolate cyclohydrolase: I4Q40_09890.
- D-Galactonate <=> 2-Dehydro-3-deoxy-D-galactonate. D-Galactonate <=> 2-Dehydro-3-deoxy-D-galactonate + H2O (R03033, EC 4.2.1.6). Catalysed by galactonate dehydratase: dgoD (I4Q40_01510).
- L-Aspartate <=> 4-Phospho-L-aspartate. ATP + L-Aspartate <=> ADP + 4-Phospho-L-aspartate (R00480, EC 2.7.2.4). Catalysed by aspartate kinase: I4Q40_02500.
- 4-Phospho-L-aspartate <=> L-Aspartate 4-semialdehyde. L-Aspartate 4-semialdehyde + Orthophosphate + NADP+ <=> 4-Phospho-L-aspartate + NADPH + H+ (R02291, EC 1.2.1.11). Catalysed by aspartate-semialdehyde dehydrogenase: I4Q40_02495.
- D-Fructose 6-phosphate <=> D-Fructose 1,6-bisphosphate. ATP + D-Fructose 6-phosphate <=> ADP + D-Fructose 1,6-bisphosphate (R00756, EC 2.7.1.11). Catalysed by 6-phosphofructokinase 1: pfkA (I4Q40_08850).
- Oxaloacetate <=> Phosphoenolpyruvate. ATP + Oxaloacetate <=> ADP + Phosphoenolpyruvate + CO2 (R00341, EC 4.1.1.49). Catalysed by phosphoenolpyruvate carboxykinase (ATP): I4Q40_02605.
- Ethylene glycol <=> Glycolaldehyde. Ethylene glycol + NAD+ <=> Glycolaldehyde + NADH + H+ (R01781, EC 1.1.1.77). Catalysed by lactaldehyde reductase: fucO (I4Q40_01200).
- Pyruvate <=> Phosphoenolpyruvate. ATP + Pyruvate <=> ADP + Phosphoenolpyruvate (R00200, EC 2.7.1.40). Catalysed by pyruvate kinase: pyk (I4Q40_08845).
- Phosphonoacetaldehyde <=> Acetaldehyde. Phosphonoacetaldehyde + H2O <=> Acetaldehyde + Orthophosphate (R00747, EC 3.11.1.1). Catalysed by phosphonoacetaldehyde hydrolase: I4Q40_05160.
- Pyruvate <=> Acetyl-CoA. Pyruvate + CoA + NAD+ <=> Acetyl-CoA + CO2 + NADH + H+ (R00209, EC 1.2.1.104). Catalysed by pyruvate dehydrogenase E1 component subunit alpha: pdhA (I4Q40_07750); pyruvate dehydrogenase E1 component subunit beta: I4Q40_07745; dihydrolipoyl dehydrogenase: lpdA (I4Q40_07735); pyruvate dehydrogenase E2 component (dihydrolipoyllysine-residue acetyltransferase): I4Q40_07740.
- Pyruvate <=> Acetyl-CoA. Acetyl-CoA + Formate <=> CoA + Pyruvate (R00212, EC 2.3.1.54). Catalysed by formate C-acetyltransferase: pflB (I4Q40_08105).
- 2-Oxoglutarate <=> Succinyl-CoA. 2-Oxoglutarate + CoA + NAD+ <=> Succinyl-CoA + CO2 + NADH + H+ (R08549, EC 1.2.1.105). Catalysed by dihydrolipoyl dehydrogenase: lpdA.
- 3-Phospho-D-glycerate <=> 3-Phosphonooxypyruvate. 3-Phospho-D-glycerate + NAD+ <=> 3-Phosphonooxypyruvate + NADH + H+ (R01513, EC 1.1.1.95). Catalysed by D-3-phosphoglycerate dehydrogenase / 2-oxoglutarate reductase: I4Q40_11050.
- Glycerone phosphate <=> Methylglyoxal. Glycerone phosphate <=> Methylglyoxal + Orthophosphate (R01016, EC 4.2.3.3). Catalysed by methylglyoxal synthase: mgsA (I4Q40_10700).
- D-Fructose 6-phosphate <=> D-Erythrose 4-phosphate. D-Fructose 6-phosphate + Orthophosphate <=> Acetyl phosphate + D-Erythrose 4-phosphate + H2O (R00761, EC 4.1.2.22). Catalysed by xylulose-5-phosphate/fructose-6-phosphate phosphoketolase: I4Q40_05250.
- D-Ribose 5-phosphate <=> 5-Phospho-alpha-D-ribose 1-diphosphate. ATP + D-Ribose 5-phosphate <=> AMP + 5-Phospho-alpha-D-ribose 1-diphosphate (R01049, EC 2.7.6.1). Catalysed by ribose-phosphate pyrophosphokinase: I4Q40_02790, I4Q40_12400.
- L-Serine <=> O-Acetyl-L-serine. L-Serine + Acetyl-CoA <=> O-Acetyl-L-serine + CoA (R00586, EC 2.3.1.30). Catalysed by serine O-acetyltransferase: cysE (I4Q40_12520).
- Hydrogen sulfide + O-Acetyl-L-serine <=> Acetate + L-Cysteine. O-Acetyl-L-serine + Hydrogen sulfide <=> L-Cysteine + Acetate (R00897, EC 2.5.1.47). Catalysed by cysteine synthase: I4Q40_02450, cysK (I4Q40_06505).
- L-Serine <=> 5,10-Methylenetetrahydromethanopterin. L-Serine + 5,6,7,8-Tetrahydromethanopterin <=> 5,10-Methylenetetrahydromethanopterin + Glycine + H2O (R09099, EC 2.1.2.1). Catalysed by glycine hydroxymethyltransferase: I4Q40_10875.
- 2-Phospho-D-glycerate <=> 3-Phospho-D-glycerate (R01518, EC 5.4.2.11). Catalysed by 2,3-bisphosphoglycerate-dependent phosphoglycerate mutase: gpmA (I4Q40_00285), I4Q40_05740.
- alpha-D-Glucose 6-phosphate <=> beta-D-Fructose 6-phosphate (R02740, EC 5.3.1.9). Catalysed by glucose-6-phosphate isomerase: I4Q40_04880.
- 2,3-Dihydroxytoluene <=> 2-Hydroxy-6-keto-2,4-heptadienoate. 2,3-Dihydroxytoluene + Oxygen <=> 2-Hydroxy-6-keto-2,4-heptadienoate (R04089, EC 1.13.11.2). Catalysed by catechol 2,3-dioxygenase: I4Q40_10990.
- S-(Hydroxymethyl)glutathione <=> S-Formylglutathione. S-(Hydroxymethyl)glutathione + NAD+ <=> S-Formylglutathione + NADH + H+ (R06983, EC 1.1.1.284). Catalysed by S-(hydroxymethyl)glutathione dehydrogenase / alcohol dehydrogenase: I4Q40_01755.
- D-Gluconic acid <=> 6-Phospho-D-gluconate. ATP + D-Gluconic acid <=> ADP + 6-Phospho-D-gluconate (R01737, EC 2.7.1.12). Catalysed by gluconokinase: I4Q40_12820.
- L-Aspartate 4-semialdehyde <=> (2S,4S)-4-Hydroxy-2,3,4,5-tetrahydrodipicolinate. L-Aspartate 4-semialdehyde + Pyruvate <=> (2S,4S)-4-Hydroxy-2,3,4,5-tetrahydrodipicolinate + H2O (R10147, EC 4.3.3.7). Catalysed by 4-hydroxy-tetrahydrodipicolinate synthase: I4Q40_02480.
- Ammonia <=> L-Glutamine. ATP + L-Glutamate + Ammonia <=> ADP + Orthophosphate + L-Glutamine (R00253, EC 6.3.1.2). Catalysed by glutamine synthetase: glnA (I4Q40_10220).
- Acrylic acid <=> Acrylamide. Acrylic acid + Ammonia <=> Acrylamide + H2O (R05551, EC 3.5.1.4). Catalysed by amidase: I4Q40_07105.
- 3'-Phosphoadenylyl sulfate <=> Adenylyl sulfate. 3'-Phosphoadenylyl sulfate + H2O <=> Adenylyl sulfate + Orthophosphate (R00508, EC 3.1.3.7). Catalysed by bifunctional oligoribonuclease and PAP phosphatase NrnA: I4Q40_10555.
- Carbamoyl phosphate <=> Ammonia + CO2. ATP + Ammonia + HCO3- <=> ADP + Carbamoyl phosphate + H2O (R00150, EC 2.7.2.2). Catalysed by carbamate kinase: arcC (I4Q40_05150), arcC (I4Q40_10415).
- D-Glucose 1-phosphate <=> UDP-glucose. UTP + D-Glucose 1-phosphate <=> Diphosphate + UDP-glucose (R00289, EC 2.7.7.9). Catalysed by UTP--glucose-1-phosphate uridylyltransferase: galU (I4Q40_04180), galU (I4Q40_10615).
- UDP-glucose <=> UDP-glucuronate. UDP-glucose + H2O + 2 NAD+ <=> UDP-glucuronate + 2 NADH + 2 H+ (R00286, EC 1.1.1.22). Catalysed by UDPglucose 6-dehydrogenase: I4Q40_04450.
- Ethanol <=> Acetaldehyde. Ethanol + NAD+ <=> Acetaldehyde + NADH + H+ (R00754, EC 1.1.1.1). Catalysed by S-(hydroxymethyl)glutathione dehydrogenase / alcohol dehydrogenase: I4Q40_01755; acetaldehyde dehydrogenase / alcohol dehydrogenase: adhE.
- D-Fructose 1-phosphate <=> Glycerone phosphate. D-Fructose 1-phosphate <=> Glycerone phosphate + D-Glyceraldehyde (R02568, EC 4.1.2.13). Catalysed by fructose-bisphosphate aldolase, class II: I4Q40_01895, I4Q40_10210.
- alpha-D-Glucose <=> beta-D-Glucose (R01602, EC 5.1.3.3). Catalysed by aldose 1-epimerase: I4Q40_02155, I4Q40_02315, I4Q40_02540.
- beta-D-Glucose <=> D-Glucono-1,5-lactone. beta-D-Glucose + NAD+ <=> D-Glucono-1,5-lactone + NADH + H+ (R01520, EC 1.1.1.47). Catalysed by glucose 1-dehydrogenase: I4Q40_05265.
- beta-D-Glucose <=> D-Glucono-1,5-lactone. beta-D-Glucose + NADP+ <=> D-Glucono-1,5-lactone + NADPH + H+ (R01521, EC 1.1.1.47). Catalysed by glucose 1-dehydrogenase: I4Q40_05265.
- beta-D-Glucose <=> beta-D-Glucose 6-phosphate. ATP + beta-D-Glucose <=> ADP + beta-D-Glucose 6-phosphate (R01600, EC 2.7.1.2). Catalysed by glucokinase: I4Q40_05070.
- alpha-D-Glucose <=> alpha-D-Glucose 6-phosphate. ATP + alpha-D-Glucose <=> ADP + alpha-D-Glucose 6-phosphate (R01786, EC 2.7.1.2). Catalysed by glucokinase: I4Q40_05070.
- D-Glucose 1-phosphate <=> alpha-D-Glucose 6-phosphate (R00959, EC 5.4.2.2). Catalysed by phosphoglucomutase: I4Q40_04310.
- Butanal <=> Butanoyl-CoA. Butanal + CoA + NAD+ <=> Butanoyl-CoA + NADH + H+ (R01172, EC 1.2.1.10). Catalysed by acetaldehyde dehydrogenase / alcohol dehydrogenase: adhE.
- Benzoyl phosphate <=> Benzoate. Benzoyl phosphate + H2O <=> Benzoate + Orthophosphate (R01421, EC 3.6.1.7). Catalysed by acylphosphatase: I4Q40_04460.
- D-Glucuronate <=> D-Fructuronate (R01482, EC 5.3.1.12). Catalysed by glucuronate isomerase: uxaC.
- Pectin <=> Pectate. Pectin + n H2O <=> n Methanol + Pectate (R02362, EC 3.1.1.11). Catalysed by pectinesterase: I4Q40_11810.
- Pectate <=> 4-(4-Deoxy-alpha-D-gluc-4-enuronosyl)-D-galacturonate. Pectate <=> 4-(4-Deoxy-alpha-D-gluc-4-enuronosyl)-D-galacturonate + Pectate (R02361, EC 4.2.2.9). Catalysed by pectate disaccharide-lyase: I4Q40_02775.
- L-Rhamnose <=> L-Rhamnulose (R02437, EC 5.3.1.14). Catalysed by L-rhamnose isomerase: rhaA (I4Q40_01185).
- L-Rhamnulose <=> L-Rhamnulose 1-phosphate. ATP + L-Rhamnulose <=> ADP + L-Rhamnulose 1-phosphate (R03014, EC 2.7.1.5). Catalysed by rhamnulokinase: rhaB (I4Q40_01180).
- L-Rhamnulose 1-phosphate <=> (S)-Lactaldehyde + Glycerone phosphate. L-Rhamnulose 1-phosphate <=> Glycerone phosphate + (S)-Lactaldehyde (R02263, EC 4.1.2.19). Catalysed by rhamnulose-1-phosphate aldolase: rhaD (I4Q40_01190).
- (S)-Lactate <=> Pyruvate. (S)-Lactate + NAD+ <=> Pyruvate + NADH + H+ (R00703, EC 1.1.1.27). Catalysed by L-lactate dehydrogenase: I4Q40_06840, I4Q40_12275.
- (S)-Lactate <=> (S)-Malate. (S)-Malate <=> (S)-Lactate + CO2 (R11074, EC 4.1.1.101). Catalysed by malolactic enzyme: I4Q40_03635.
- D-Mannonate <=> D-Fructuronate. D-Mannonate + NAD+ <=> D-Fructuronate + NADH + H+ (R02454, EC 1.1.1.57). Catalysed by fructuronate reductase: I4Q40_07190.
- N-Succinyl-LL-2,6-diaminoheptanedioate <=> LL-2,6-Diaminoheptanedioate. N-Succinyl-LL-2,6-diaminoheptanedioate + H2O <=> Succinate + LL-2,6-Diaminoheptanedioate (R02734, EC 3.5.1.18). Catalysed by succinyl-diaminopimelate desuccinylase: I4Q40_03915, I4Q40_08330.
- LL-2,6-Diaminoheptanedioate <=> meso-2,6-Diaminoheptanedioate (R02735, EC 5.1.1.7). Catalysed by diaminopimelate epimerase: dapF (I4Q40_02475).
- meso-2,6-Diaminoheptanedioate <=> L-Lysine. meso-2,6-Diaminoheptanedioate <=> L-Lysine + CO2 (R00451, EC 4.1.1.20). Catalysed by diaminopimelate decarboxylase: lysA (I4Q40_02470).
- L-Fuculose 1-phosphate <=> (S)-Lactaldehyde + Glycerone phosphate. L-Fuculose 1-phosphate <=> Glycerone phosphate + (S)-Lactaldehyde (R02262, EC 4.1.2.17). Catalysed by L-fuculose-phosphate aldolase: I4Q40_08535.
- D-Fructose <=> D-Fructose 1-phosphate. Protein N(pi)-phospho-L-histidine + D-Fructose <=> Protein histidine + D-Fructose 1-phosphate (R03232, EC 2.7.1.202). Catalysed by fructose PTS system EIIA component: I4Q40_01540, I4Q40_11330, I4Q40_12750; fructose PTS system EIIB component: I4Q40_11325, I4Q40_11335, I4Q40_12745; fructose PTS system EIIBC or EIIC component: I4Q40_01535, I4Q40_05560, I4Q40_11320, I4Q40_12740.
- D-Allulose 6-phosphate <=> D-Fructose 6-phosphate (R09031, EC 5.1.3.-). Catalysed by D-allulose-6-phosphate 3-epimerase: I4Q40_11315.
- 2-Aminoethylphosphonate <=> Phosphonoacetaldehyde. 2-Aminoethylphosphonate + Pyruvate <=> Phosphonoacetaldehyde + L-Alanine (R04152, EC 2.6.1.37). Catalysed by 2-aminoethylphosphonate-pyruvate transaminase: phnW (I4Q40_05165).
- 2,3,4,5-Tetrahydrodipicolinate <=> (2S,4S)-4-Hydroxy-2,3,4,5-tetrahydrodipicolinate. 2,3,4,5-Tetrahydrodipicolinate + NAD+ + H2O <=> (2S,4S)-4-Hydroxy-2,3,4,5-tetrahydrodipicolinate + NADH + H+ (R04198, EC 1.17.1.8). Catalysed by 4-hydroxy-tetrahydrodipicolinate reductase: I4Q40_02485.
- 2,3,4,5-Tetrahydrodipicolinate <=> (2S,4S)-4-Hydroxy-2,3,4,5-tetrahydrodipicolinate. 2,3,4,5-Tetrahydrodipicolinate + NADP+ + H2O <=> (2S,4S)-4-Hydroxy-2,3,4,5-tetrahydrodipicolinate + NADPH + H+ (R04199, EC 1.17.1.8). Catalysed by 4-hydroxy-tetrahydrodipicolinate reductase: I4Q40_02485.
- 3-Sulfocatechol <=> 2-Hydroxymuconate. 3-Sulfocatechol + Oxygen + H2O <=> 2-Hydroxymuconate + Sulfite (R07795, EC 1.13.11.2). Catalysed by catechol 2,3-dioxygenase: I4Q40_10990.
- Chloroacetic acid <=> Glycolate. Chloroacetic acid + H2O <=> Glycolate + Hydrochloric acid (R05287, EC 3.8.1.2). Catalysed by 2-haloacid dehalogenase: I4Q40_00930.
- trans-3-Chloro-2-propene-1-ol <=> trans-3-Chloroallyl aldehyde. trans-3-Chloro-2-propene-1-ol + NAD+ <=> trans-3-Chloroallyl aldehyde + NADH + H+ (R05233, EC 1.1.1.1). Catalysed by S-(hydroxymethyl)glutathione dehydrogenase / alcohol dehydrogenase: I4Q40_01755; acetaldehyde dehydrogenase / alcohol dehydrogenase: adhE.
- cis-3-Chloro-2-propene-1-ol <=> cis-3-Chloroallyl aldehyde. cis-3-Chloro-2-propene-1-ol + NAD+ <=> cis-3-Chloroallyl aldehyde + NADH + H+ (R05234, EC 1.1.1.1). Catalysed by S-(hydroxymethyl)glutathione dehydrogenase / alcohol dehydrogenase: I4Q40_01755; acetaldehyde dehydrogenase / alcohol dehydrogenase: adhE.
- 3-Vinylcatechol <=> 2-Hydroxy-6-oxoocta-2,4,7-trienoate. 3-Vinylcatechol + Oxygen <=> 2-Hydroxy-6-oxoocta-2,4,7-trienoate (R05404, EC 1.13.11.2). Catalysed by catechol 2,3-dioxygenase: I4Q40_10990.
- 4-Chlorocatechol <=> 5-Chloro-2-hydroxymuconic semialdehyde. 4-Chlorocatechol + Oxygen <=> 5-Chloro-2-hydroxymuconic semialdehyde (R05406, EC 1.13.11.2). Catalysed by catechol 2,3-dioxygenase: I4Q40_10990.
- 1-Hydroxymethylnaphthalene <=> 1-Naphthaldehyde. 1-Hydroxymethylnaphthalene + NAD+ <=> 1-Naphthaldehyde + NADH + H+ (R06917, EC 1.1.1.1). Catalysed by S-(hydroxymethyl)glutathione dehydrogenase / alcohol dehydrogenase: I4Q40_01755; acetaldehyde dehydrogenase / alcohol dehydrogenase: adhE.
- (2-Naphthyl)methanol <=> 2-Naphthaldehyde. (2-Naphthyl)methanol + NAD+ <=> 2-Naphthaldehyde + NADH + H+ (R06927, EC 1.1.1.1). Catalysed by S-(hydroxymethyl)glutathione dehydrogenase / alcohol dehydrogenase: I4Q40_01755; acetaldehyde dehydrogenase / alcohol dehydrogenase: adhE.
- 2-Phenylacetamide <=> Phenylacetic acid. 2-Phenylacetamide + H2O <=> Phenylacetic acid + Ammonia (R02540, EC 3.5.1.4). Catalysed by amidase: I4Q40_07105.
- Benzamide <=> Benzoate. Benzamide + H2O <=> Benzoate + Ammonia (R05590, EC 3.5.1.4). Catalysed by amidase: I4Q40_07105.
- Gallate <=> 1,2,3-Trihydroxybenzene. Gallate <=> 1,2,3-Trihydroxybenzene + CO2 (R03247, EC 4.1.1.59). Catalysed by gallate decarboxylase subunit C: I4Q40_02240; gallate decarboxylase subunit B: I4Q40_02235; gallate decarboxylase subunit D: I4Q40_02230.

Other genes on the map
- kduI (I4Q40_01220): 5-dehydro-4-deoxy-D-glucuronate isomerase [K01815; EC 5.3.1.17]

Modules complete in this genome
- Pentose phosphate pathway, oxidative phase, glucose-6P => ribulose-5P (M00006)
- Ascorbate degradation, ascorbate => D-xylulose-5P (M00550)
- Galacturonate degradation, bacteria, galacturonate => pyruvate + glyceraldehyde-3P (M00631)
- Phosphate acetyltransferase-acetate kinase pathway, acetyl-CoA => acetate (M00579)
